# Cardiolipin Biosynthesis CL(a-13:0/i-21:0/18:2(9Z,11Z)/a-25:0) (SMP0048160, PW049066)

Organism: Homo sapiens
Category: Disease

## Reactions
1. NADH + Dihydroxyacetone phosphate + Hydrogen Ion => NAD + Glycerol 3-phosphate; catalyst: Glycerol-3-phosphate dehydrogenase [NAD(+)], cytoplasmic (GPD1)
2. Anteisotridecanoyl-CoA + Glycerol 3-phosphate => Coenzyme A + LPA(a-13:0/0:0); catalyst: Glycerol-3-phosphate acyltransferase 1, mitochondrial (GPAM)
3. Isoheneicosanoyl-CoA + LPA(a-13:0/0:0) => Coenzyme A + PA(a-13:0/i-21:0); catalyst: 1-acyl-sn-glycerol-3-phosphate acyltransferase epsilon (AGPAT5)
4. Cytidine triphosphate + PA(a-13:0/i-21:0) => CDP-DG(a-13:0/i-21:0) + Pyrophosphate; catalyst: Phosphatidate cytidylyltransferase 2 (CDS2); EC 2.7.7.41
5. CDP-DG(a-13:0/i-21:0) + Glycerol 3-phosphate => Cytidine monophosphate + PGP(a-13:0/i-21:0); catalyst: CDP-diacylglycerol--glycerol-3-phosphate 3-phosphatidyltransferase, mitochondrial (PGS1); EC 2.7.8.5
6. PGP(a-13:0/i-21:0) + Water => PG(a-13:0/i-21:0) + Phosphate; catalyst: Phosphatidylglycerophosphatase and protein-tyrosine phosphatase 1 (PTPMT1)
7. CDP-DG(18:2(9Z,11Z)/a-25:0) + PG(a-13:0/i-21:0) => Cytidine monophosphate + CL(a-13:0/i-21:0/18:2(9Z,11Z)/a-25:0); catalyst: Cardiolipin synthase (CRLS1)

## Linked pathways
Glycolysis via Dihydroxyacetone phosphate

## Proteins
Phosphatidate cytidylyltransferase 2 (CDS2, O95674); Cardiolipin synthase (CRLS1, Q9UJA2); CDP-diacylglycerol--glycerol-3-phosphate 3-phosphatidyltransferase, mitochondrial (PGS1, Q32NB8); Glycerol-3-phosphate acyltransferase 1, mitochondrial (GPAM, Q9HCL2); Glycerol-3-phosphate dehydrogenase [NAD(+)], cytoplasmic (GPD1, P21695); Phosphatidylglycerophosphatase and protein-tyrosine phosphatase 1 (PTPMT1, Q8WUK0); 1-acyl-sn-glycerol-3-phosphate acyltransferase epsilon (AGPAT5, Q9NUQ2)

## Metabolites
Anteisotridecanoyl-CoA; CDP-DG(18:2(9Z,11Z)/a-25:0); CDP-DG(a-13:0/i-21:0); CL(a-13:0/i-21:0/18:2(9Z,11Z)/a-25:0); Coenzyme A; Cytidine monophosphate; Cytidine triphosphate; Dihydroxyacetone phosphate; Glycerol 3-phosphate; Hydrogen Ion; Isoheneicosanoyl-CoA; LPA(a-13:0/0:0); NAD; NADH; PA(a-13:0/i-21:0); PG(a-13:0/i-21:0); PGP(a-13:0/i-21:0); Phosphate; Pyrophosphate; Water

## Summary
Cardiolipin (CL) is an important component of the inner mitochondrial membrane where it constitutes about 20% of the total lipid composition. It is essential for the optimal function of numerous enzymes that are involved in mitochondrial energy metabolism. (Wikipedia) Cardiolipin biosynthesis occurs mainly in the mitochondria, but there also exists an alternative synthesis route for CDP-diacylglycerol that takes place in the endoplasmic reticulum. This second route may supplement this pathway. All membrane-localized enzymes are coloured dark green in the image. First, dihydroxyacetone phosphate (or glycerone phosphate) from glycolysis is used by the cytosolic enzyme glycerol-3-phosphate dehydrogenase [NAD(+)] to synthesize sn-glycerol 3-phosphate. Second, the mitochondrial outer membrane enzyme glycerol-3-phosphate acyltransferase esterifies an acyl-group to the sn-1 position of sn-glycerol 3-phosphate to form 1-acyl-sn-glycerol 3-phosphate (lysophosphatidic acid or LPA). Third, the enzyme 1-acyl-sn-glycerol-3-phosphate acyltransferase converts LPA into phosphatidic acid (PA or 1,2-diacyl-sn-glycerol 3-phosphate) by esterifying an acyl-group to the sn-2 position of the glycerol backbone. PA is then transferred to the inner mitochondrial membrane to continue cardiolipin synthesis. Fourth, magnesium-dependent phosphatidate cytidylyltransferase catalyzes the conversion of PA into CDP-diacylglycerol. Fifth, CDP-diacylglycerol--glycerol-3-phosphate 3-phosphatidyltransferase synthesizes phosphatidylglycerophosphate (PGP). Sixth, phosphatidylglycerophosphatase and protein-tyrosine phosphatase dephosphorylates PGP to form phosphatidylglycerol (PG). Last, cardiolipin synthase catalyzes the synthesis of cardiolipin by transferring a phosphatidyl group from a second CDP-diacylglycerol to PG. It requires a divalent metal cation cofactor. Newly synthesized cardiolipins undergo remodeling, a process carried out by the enzyme tafazzin. A mutated tafazzin gene disrupts this post-synthetic remodeling and causes Barth syndrome (BTHS), an X-linked human disease (PMID: 16973164). BTHS patients seem to lack acyl specificity and consequently, many potential cardiolipin species can exist (PMID: 16226238).

## References
PMID 16678169, PMID 21173190, PMID 22409430, PMID 18238778, PMID 16460752, PMID 24549054, PMID 7772607, PMID 14702039, PMID 17974005